GCA_900200035.1 (dienerlab/2026_strain_course): tetrahydrofolate biosynthesis
Organism: an organism or community that the file does not name
10 reactions and 11 genes.

1. 10-Formyltetrahydrofolate:L-glutamate ligase (ADP-forming) (rxn01210_c0), EC 6.3.2.12
   ATP + L-Glutamate + 10-Formyltetrahydrofolate => Phosphate + H+ + ADP + 10-Formyl-THF-L-glutamate  (cytosol)
   Genes: FZTC01000022_1_240

2. 2-amino-4-hydroxy-6-hydroxymethyl-7,8-dihydropteridine:4-aminobenzoate 2-amino-4-hydroxydihydropteridine-6-methenyltransferase (rxn02200_c0), EC 2.5.1.15
   ABEE + 6-hydroxymethyl dihydropterin => H2O + Dihydropteroate  (cytosol)
   Genes: FZTC01000045_1_62

3. 7,8-dihydropteroate:L-glutamate ligase (ADP-forming) (rxn01603_c0), EC 6.3.2.12
   ATP + L-Glutamate + Dihydropteroate => Phosphate + H+ + ADP + Dihydrofolate  (cytosol)
   Genes: FZTC01000022_1_240

4. 5,6,7,8-Tetrahydrofolate:NAD+ oxidoreductase (rxn00684_c0), EC 1.5.1.3
   NAD + Tetrahydrofolate <=> H+ + NADH + Dihydrofolate  (cytosol)
   Genes: FZTC01000003_1_25 or FZTC01000014_1_197 or FZTC01000015_1_622 or FZTC01000017_1_198 or FZTC01000019_1_592 or FZTC01000019_1_605 or FZTC01000019_1_64 or FZTC01000021_1_7 or FZTC01000053_1_107

5. 5,6,7,8-Tetrahydrofolate:NADP+ oxidoreductase (rxn00686_c0), EC 1.5.1.3
   NADP + Tetrahydrofolate <=> H+ + NADPH + Dihydrofolate  (cytosol)
   Genes: FZTC01000003_1_25 or FZTC01000014_1_197 or FZTC01000015_1_622 or FZTC01000017_1_198 or FZTC01000019_1_592 or FZTC01000019_1_605 or FZTC01000019_1_64 or FZTC01000021_1_7 or FZTC01000053_1_107

6. Dihydrofolate:NAD+ oxidoreductase (rxn01601_c0), EC 1.5.1.3
   NAD + Dihydrofolate <=> H+ + NADH + Folate  (cytosol)
   Genes: FZTC01000003_1_25 or FZTC01000014_1_197 or FZTC01000015_1_622 or FZTC01000017_1_198 or FZTC01000019_1_592 or FZTC01000019_1_605 or FZTC01000019_1_64 or FZTC01000021_1_7 or FZTC01000053_1_107

7. Dihydrofolate:NADP+ oxidoreductase (rxn01602_c0), EC 1.5.1.3
   H+ + NADPH + Folate => NADP + Dihydrofolate  (cytosol)
   Genes: FZTC01000003_1_25 or FZTC01000014_1_197 or FZTC01000015_1_622 or FZTC01000017_1_198 or FZTC01000019_1_592 or FZTC01000019_1_605 or FZTC01000019_1_64 or FZTC01000021_1_7 or FZTC01000053_1_107

8. 5,6,7,8-tetrahydrofolate:NADP+ oxidoreductase (rxn12649_c0), EC 1.5.1.3
   2 H+ + 2 NADPH + Folate => 2 NADP + Tetrahydrofolate  (cytosol)
   Genes: FZTC01000003_1_25 or FZTC01000014_1_197 or FZTC01000015_1_622 or FZTC01000017_1_198 or FZTC01000019_1_592 or FZTC01000019_1_605 or FZTC01000019_1_64 or FZTC01000021_1_7 or FZTC01000053_1_107

9. 5,6,7,8-Tetrahydrofolate:NAD+ oxidoreductase (rxn14120_c0), EC 1.5.1.3
   2 H+ + 2 NADH + Folate => 2 NAD + Tetrahydrofolate  (cytosol)
   Genes: FZTC01000003_1_25 or FZTC01000014_1_197 or FZTC01000015_1_622 or FZTC01000017_1_198 or FZTC01000019_1_592 or FZTC01000019_1_605 or FZTC01000019_1_64 or FZTC01000021_1_7 or FZTC01000053_1_107

10. 2-amino-4-hydroxy-6-hydroxymethyl-7,8-dihydropteridine-diphosphate:4-aminobenzoate 2-amino-4-hydroxydihydropteridine-6-methenyltransferase (rxn02201_c0), EC 2.5.1.15
   ABEE + 2-Amino-4-hydroxy-6-hydroxymethyl-7-8-dihydropteridinediphosphate => PPi + H+ + Dihydropteroate  (cytosol)
   Genes: FZTC01000045_1_62

Genes: FZTC01000003_1_25, FZTC01000014_1_197, FZTC01000015_1_622, FZTC01000017_1_198, FZTC01000019_1_592, FZTC01000019_1_605, FZTC01000019_1_64, FZTC01000021_1_7, FZTC01000053_1_107, FZTC01000022_1_240, FZTC01000045_1_62